Sco (Streptomyces_coelicolor-GEM): Alternate Carbon Metabolism
Organism: Streptomyces coelicolor A3(2)
179 reactions and 190 genes.

- NADPH + H+ + 5-Dehydro-D-gluconate <-> NADP+ + D-Gluconate in the cytoplasm. 5-dehydro-D-gluconate reductase (EC 1.1.1.69), encoded by SCO1681.
- ATP + D-Gluconate -> H+ + ADP + 6-Phospho-D-gluconate in the cytoplasm. gluconokinase (EC 2.7.1.12), encoded by SCO1679.
- H2O + Salicin 6-phosphate -> 2-(Hydroxymethyl)phenol + D-Glucose 6-phosphate in the cytoplasm. 6-phospho-beta-glucosidase (EC 3.2.1.86), encoded by SCO2661 or SCO6670.
- D-Glucose 1-phosphate <-> D-Glucose 6-phosphate in the cytoplasm. phosphoglucomutase (EC 5.4.2.2), encoded by SCO7443.
- D-Glucose 6-phosphate + UDPglucose -> H+ + alpha,alpha'-Trehalose 6-phosphate + UDP in the cytoplasm. alpha,alpha-trehalose-phosphate synthase (UDP-forming) (EC 2.4.1.15), encoded by SCO4290.
- H2O + alpha,alpha'-Trehalose 6-phosphate -> Phosphate + Trehalose in the cytoplasm. trehalose-phosphatase (EC 3.1.3.12), encoded by SCO4288.
- Trehalose <-> Maltose in the cytoplasm. maltose trehalose isomerase (EC 5.4.99.6), encoded by SCO5442 or SCO7334.
- Maltose + Maltotriose -> D-Glucose + Maltotetraose in the cytoplasm. Amylomaltase (maltotriose) (EC 2.4.1.25), encoded by SCO2649.
- Acetyl-CoA + D-Glucose <-> CoA + 6-Acetyl-D-glucose in the cytoplasm. D-glucose O-acetyltransferase (EC 2.3.1.79), encoded by SCO7519.
- D-Glucose <-> D-Fructose in the cytoplasm. xylose isomerase (EC 5.3.1.5), encoded by SCO1169.
- ATP + D-Fructose -> H+ + ADP + D-Fructose 6-phosphate in the cytoplasm. hexokinase (D-fructose:ATP) (EC 2.7.1.4), encoded by SCO1957.
- D-Mannose 6-phosphate <-> D-Fructose 6-phosphate in the cytoplasm. mannose-6-phosphate isomerase (EC 5.3.1.8), encoded by SCO3025.
- D-Fructose 6-phosphate + Phosphate -> H2O + D-Erythrose 4-phosphate + Acetyl phosphate in the cytoplasm. D-fructose-6-phosphate D-erythrose-4-phosphate-lyase (adding phosphate acetyl-phosphate-forming);fructose-6-phosphate phosphoketolase;D-fructose 6-phosphate phosphoketolase (EC 4.1.2.22), encoded by SCO0617.
- Phosphate + Trehalose <-> D-Glucose + beta-D-glucopyranose 1-phosphate in the cytoplasm. trehalose phosphorylase (EC 2.4.1.64), encoded by SCO0616 or SCO0721.
- Phosphate + alpha,alpha'-Trehalose 6-phosphate <-> beta-D-glucopyranose 1-phosphate + beta-D-glucose 6-phosphate in the cytoplasm. trehalose-6-phosphate phosphorylase (EC 2.4.1.216), encoded by SCO0616.
- Maltose + Maltotetraose -> D-Glucose + Maltopentaose in the cytoplasm. Amylomaltase (maltotetraose) (EC 2.4.1.25), encoded by SCO2649.
- Maltose + Maltopentaose -> D-Glucose + Maltohexaose in the cytoplasm. Amylomaltase (maltopentaose) (EC 2.4.1.25), encoded by SCO2649.
- Maltose + Maltohexaose -> D-Glucose + Maltoheptaose in the cytoplasm. Amylomaltase (maltohexaose) (EC 2.4.1.25), encoded by SCO2649.
- H2O + Maltoheptaose -> D-Glucose + Maltohexaose in the cytoplasm. Maltodextrin glucosidase (maltoheptaose) (EC 3.2.1.20), encoded by SCO1394 or SCO2228 or SCO3780 or SCO7010.
- H2O + Maltohexaose -> D-Glucose + Maltopentaose in the cytoplasm. Maltodextrin glucosidase (maltohexaose) (EC 3.2.1.20), encoded by SCO1394 or SCO2228 or SCO3780 or SCO7010.
- H2O + Maltopentaose -> D-Glucose + Maltotetraose in the cytoplasm. Maltodextrin glucosidase (maltopentaose) (EC 3.2.1.20, 3.2.1.74), encoded by SCO1394 or SCO2228 or SCO3780 or SCO7010.
- H2O + Maltotetraose -> Maltotriose + D-Glucose in the cytoplasm. Maltodextrin glucosidase (maltotetraose), encoded by SCO1394 or SCO2228 or SCO3780 or SCO7010.
- H2O + Maltotriose -> Maltose + D-Glucose in the cytoplasm. Maltodextrin glucosidase (maltotriose) (EC 3.2.1.20), encoded by SCO1394 or SCO2228 or SCO3780 or SCO7010.
- H2O + Maltose -> 2 D-Glucose in the cytoplasm. alpha-glucosidase (EC 3.2.1.20), encoded by SCO1394 or SCO2228 or SCO3780 or SCO7010.
- Acetyl-CoA + Maltose <-> CoA + Acetyl-maltose in the cytoplasm. maltose O-acetyltransferase (EC 2.3.1.79), encoded by SCO7519.
- Maltopentaose + Phosphate <-> Maltotetraose + D-Glucose 1-phosphate in the cytoplasm. Maltodextrin phosphorylase (maltopentaose) (EC 2.4.1.1), encoded by SCO5444.
- Maltohexaose + Phosphate <-> Maltopentaose + D-Glucose 1-phosphate in the cytoplasm. Maltodextrin phosphorylase (maltohexaose) (EC 2.4.1.1), encoded by SCO5444.
- Maltoheptaose + Phosphate <-> Maltohexaose + D-Glucose 1-phosphate in the cytoplasm. Maltodextrin phosphorylase (maltoheptaose) (EC 2.4.1.1), encoded by SCO5444.
- alpha-D-Galactose 1-phosphate + UDPglucose <-> D-Glucose 1-phosphate + UDPgalactose in the cytoplasm. UDPglucose--hexose-1-phosphate uridylyltransferase (EC 2.7.7.12), encoded by SCO3138.
- UDPglucose <-> UDPgalactose in the cytoplasm. UDPglucose 4-epimerase (EC 5.1.3.2), encoded by SCO2988 or SCO3137 or SCO3326 or SCO3739.
- H+ + alpha-D-Galactose 1-phosphate + UTP <-> Diphosphate + UDPgalactose in the cytoplasm. UDP-galactose/glucose pyrophosphorylase;UDP-D-galactose pyrophosphorylase;galactose-1-phosphate uridylyltransferase;UDP-galactose pyrophosphorylase (EC 2.7.7.64, 2.7.7.10), encoded by SCO3138.
- H2O + alpha,alpha'-Trehalose 6-phosphate -> D-Glucose 6-phosphate + D-Glucose in the cytoplasm. trehalose-6-phosphate hydrolase (EC 3.2.1.93), encoded by SCO7010 or SCO2228 or SCO3780.
- 1,4-alpha-D-glucan -> Maltohexaose in the extracellular. alpha-amylase, encoded by SCO2226.
- Maltohexaose + H2O -> D-Glucose + Maltopentaose in the extracellular. Maltodextrin glucosidase (maltohexaose), encoded by SCO7019 or SCO7020.
- H2O + Maltopentaose -> D-Glucose + Maltotetraose in the extracellular. Maltodextrin glucosidase (maltopentaose), encoded by SCO7019 or SCO7020.
- H2O + Maltotetraose -> Maltotriose + D-Glucose in the extracellular. Maltodextrin glucosidase (maltotetraose), encoded by SCO7019 or SCO7020.
- H2O + Maltotriose -> D-Glucose + Maltose in the extracellular. Maltodextrin glucosidase (maltotriose) (EC 3.2.1.20), encoded by SCO7019 or SCO7020.
- H2O + N-acetylmuramate 6-phosphate -> N-Acetyl-D-glucosamine 6-phosphate + D-Lactate in the cytoplasm. N-acetylmuramate 6-phosphate hydrolase (EC 4.2.1.126), encoded by SCO4307.
- H2O + N-Acetyl-D-glucosamine 6-phosphate -> Acetate + D-Glucosamine 6-phosphate in the cytoplasm. N-acetylglucosamine-6-phosphate deacetylase (EC 3.5.1.25), encoded by SCO4284.
- H2O + D-Glucosamine 6-phosphate -> Ammonium + D-Fructose 6-phosphate in the cytoplasm. glucosamine-6-phosphate deaminase (EC 3.5.99.6), encoded by SCO5236.
- H2O + Adenosine -> Adenine + D-Ribose in the cytoplasm. adenosine hydrolase (EC 3.2.2.8), encoded by SCO3779.
- ATP + D-Ribose -> H+ + ADP + alpha-D-Ribose 5-phosphate in the cytoplasm. ribokinase (EC 2.7.1.15), encoded by SCO2748.
- alpha-D-Ribose 1-phosphate <-> alpha-D-Ribose 5-phosphate in the cytoplasm. phosphopentomutase (EC 5.4.2.7), encoded by SCO7443.
- H+ + NADH + D-Glyceraldehyde <-> NAD+ + Glycerol in the cytoplasm. alcohol dehydrogenase (glycerol) (EC 1.1.1.1), encoded by SCO0199 or SCO0259 or SCO5262 or SCO7362.
- NADPH + H+ + D-Glyceraldehyde <-> NADP+ + Glycerol in the cytoplasm. alcohol dehydrogenase (glycerol, NADP) (EC 1.1.1.2), encoded by SCO4945 or SCO4271.
- NAD+ + Glycerol -> H+ + NADH + Dihydroxyacetone in the cytoplasm. Glycerol dehydrogenase (EC 1.1.1.6), encoded by SCO6754.
- ATP + Dihydroxyacetone -> H+ + ADP + Dihydroxyacetone phosphate in the cytoplasm. dihydroxyacetone kinase (EC 2.7.1.29), encoded by SCO0580.
- NADP+ + Glycerol 3-phosphate <-> NADPH + H+ + Dihydroxyacetone phosphate in the cytoplasm. glycerol-3-phosphate dehydrogenase (NADP) (EC 1.1.1.94), encoded by SCO5559.
- L-Rhamnulose 1-phosphate <-> Dihydroxyacetone phosphate + L-Lactaldehyde in the cytoplasm. Rhamnulose-1-phosphate aldolase (EC 4.1.2.19), encoded by SCO0813.
- D-Tagatose 1,6-biphosphate <-> Dihydroxyacetone phosphate + Glyceraldehyde 3-phosphate in the cytoplasm. Tagatose-bisphosphate aldolase (EC 4.1.2.40), encoded by SCO5848 and SCO5852.
- L-fuculose 1-phosphate <-> Dihydroxyacetone phosphate + L-Lactaldehyde in the cytoplasm. L-fuculose-phosphate aldolase;fuculose-1-phosphate aldolase (EC 4.1.2.17), encoded by SCO1844.
- D-ribulose 1-phosphate <-> Dihydroxyacetone phosphate + Glycolaldehyde in the cytoplasm. D-ribulose-phosphate aldolase, encoded by SCO1844.
- H2O + NAD+ + L-Lactaldehyde -> 2 H+ + NADH + L-Lactate in the cytoplasm. lactaldehyde dehydrogenase (EC 1.2.1.21), encoded by SCO3486.
- ATP + Glycerol -> H+ + ADP + Glycerol 3-phosphate in the cytoplasm. glycerol kinase (EC 2.7.1.30), encoded by SCO0509 or SCO1660 or SCO7004.
- H2O + NAD+ + Formaldehyde -> 2 H+ + NADH + Formate in the cytoplasm. aldehyde dehydrogenase (formaldehyde, NAD) (EC 1.2.1.46), encoded by SCO4055.
- NAD+ + Formate -> NADH + CO2 in the cytoplasm. formate dehydrogenase (EC 1.2.1.2), encoded by SCO6561.
- Formyl-CoA + Oxalate <-> Formate + Oxalyl-CoA in the cytoplasm. Formyl-CoA Transferase (EC 2.8.3.16), encoded by SCO6583.
- H+ + Oxalyl-CoA -> CO2 + Formyl-CoA in the cytoplasm. Oxalyl-CoA decarboxylase (EC 4.1.1.8), encoded by SCO6584.
- H2O + NAD+ + Phenylacetaldehyde -> 2 H+ + NADH + Phenylacetic acid in the cytoplasm. aldehyde dehydrogenase (phenylacetaldehyde, NAD) (EC 1.2.1.39), encoded by SCO1612.
- CoA + ATP + Phenylacetic acid -> AMP + Diphosphate + Phenylacetyl-CoA in the cytoplasm. phenylacetate-CoA ligase (EC 6.2.1.30), encoded by SCO7469.
- NADPH + H+ + O2 + Phenylacetyl-CoA -> NADP+ + H2O + Ring 1,2-epoxyphenylacetyl-CoA in the cytoplasm. ring 1,2-phenylacetyl-CoA epoxidase (NADPH), encoded by SCO7471 and SCO7472 and SCO7473 and SCO7474 and SCO7475.
- Ring 1,2-epoxyphenylacetyl-CoA <-> 2-oxepin-2(3H)-ylideneacetyl-CoA in the cytoplasm. ring 1,2-epoxyphenylacetyl-CoA isomerase (oxepin-CoA forming), encoded by SCO5144.
- H2O + Phenylacetyl-CoA -> CoA + H+ + Phenylacetic acid in the cytoplasm. phenylacetyl-CoA thioesterase, encoded by SCO7470.
- 2 H+ + 2 H2O + Allantoate -> CO2 + 2 Ammonium + (-)-Ureidoglycolate in the cytoplasm. allantoate amidohydrolase (EC 3.5.3.9), encoded by SCO3072.
- L-Arabinose <-> L-Ribulose in the cytoplasm. L-arabinose isomerase (EC 5.3.1.4), no gene assigned.
- ATP + L-Ribulose -> H+ + ADP + L-Ribulose 5-phosphate in the cytoplasm. L-ribulokinase (L-ribulose) (EC 2.7.1.16), no gene assigned.
- L-Ribulose 5-phosphate <-> D-Xylulose 5-phosphate in the cytoplasm. L-ribulose-phosphate 4-epimerase (EC 5.1.3.4), no gene assigned.
- H2O + Cellobiose -> 2 D-Glucose in the cytoplasm. b-glucosidase (cellobiose) (EC 3.2.1.21), encoded by SCO0293 or SCO0458 or SCO1059 or SCO2531 or SCO2798 or SCO5685 or SCO6597 or SCO6604 or SCO7031 or SCO7558.
- H2O + Cytidine -> D-Ribose + Cytosine in the cytoplasm. Cytidine hydrolase (EC 3.2.2.8), encoded by SCO3779.
- NAD+ + D-Arabinitol -> H+ + NADH + D-Xylulose in the cytoplasm. D-arabinitol 4-dehydrogenase (NAD) (EC 1.1.1.11), encoded by SCO1901.
- D-Xylose <-> D-Xylulose in the cytoplasm. xylose isomerase (EC 5.3.1.5), encoded by SCO1169.
- ATP + D-Xylulose -> H+ + ADP + D-Xylulose 5-phosphate in the cytoplasm. xylulokinase (EC 2.7.1.17), encoded by SCO1170 or SCO2462.
- H2O + N,N'-diacetylchitobiose -> 2 N-Acetyl-D-glucosamine in the cytoplasm. diacetylchitobiose hydrolase, encoded by SCO2758 or SCO2786 or SCO2943 or SCO4860.
- ATP + Deoxyribose -> H+ + ADP + 2-Deoxy-D-ribose 5-phosphate in the cytoplasm. Deoxyribokinase (EC 2.7.1.15), encoded by SCO2748.
- 2-Deoxy-D-ribose 5-phosphate -> Acetaldehyde + Glyceraldehyde 3-phosphate in the cytoplasm. deoxyribose-phosphate aldolase (EC 4.1.2.4), encoded by SCO4914.
- H2O + NAD+ + Acetaldehyde -> 2 H+ + NADH + Acetate in the cytoplasm. aldehyde dehydrogenase (acetaldehyde, NAD) (EC 1.2.1.3), encoded by SCO1174 or SCO1706 or SCO3420 or SCO4913 or SCO5679.
- (S)-4-hydroxy-2-oxopentanoate <-> Pyruvate + Acetaldehyde in the cytoplasm. 4-hydroxy-2-oxovalerate aldolase (EC 4.1.3.39), no gene assigned.
- 2-Deoxy-D-ribose 1-phosphate <-> 2-Deoxy-D-ribose 5-phosphate in the cytoplasm. phosphopentomutase 2 (deoxyribose) (EC 5.4.2.7), encoded by SCO7443.
- D-tartrate -> H2O + Oxaloacetate in the cytoplasm. D(-)-tartrate dehydratase (EC 4.2.1.81), encoded by SCO5044.
- H2O + Epimelibiose -> D-Galactose + D-Mannose in the cytoplasm. epimelibiose galactohydrolase (EC 3.2.1.22), encoded by SCO0274 or SCO0541.
- ATP + D-Galactose <-> H+ + ADP + alpha-D-Galactose 1-phosphate in the cytoplasm. galactokinase (EC 2.7.1.6), encoded by SCO3136.
- ATP + D-Mannose -> H+ + ADP + D-Mannose 6-phosphate in the cytoplasm. hexokinase (D-mannose:ATP) (EC 2.7.1.7), no gene assigned.
- D-Mannose 1-phosphate <-> D-Mannose 6-phosphate in the cytoplasm. phosphomannomutase (EC 5.4.2.8), encoded by SCO3028 or SCO4916 or SCO1388.
- ATP + D-Fructose 1-phosphate -> H+ + ADP + D-Fructose 1,6-bisphosphate in the cytoplasm. fructose-1-phosphate kinase (EC 2.7.1.56), encoded by SCO3197.
- D-Galactose 6-phosphate <-> D-Tagatose 6-phosphate in the cytoplasm. galactose-6-phosphate isomerase, encoded by SCO5849.
- ATP + D-Tagatose 6-phosphate -> H+ + ADP + D-Tagatose 1,6-biphosphate in the cytoplasm. Phosphofructokinase (EC 2.7.1.11), encoded by SCO5426 or SCO2119 or SCO1214.
- D-Galactonate -> H2O + 2-Dehydro-3-deoxy-D-galactonate in the cytoplasm. galactonate dehydratase (EC 4.2.1.6), encoded by SCO2401 or SCO3475.
- H2O + 1-alpha-D-Galactosyl-myo-inositol -> D-Galactose + myo-Inositol in the cytoplasm. 1-alpha-D-Galactosyl-myo-inositol galactohydrolase (EC 3.2.1.22), encoded by SCO0274 or SCO0541.
- H2O + Melibiose -> D-Glucose + D-Galactose in the cytoplasm. a-galactosidase (melibiose) (EC 3.2.1.22), encoded by SCO0274 or SCO0541.
- H2O + Galactosylglycerol -> Glycerol + D-Galactose in the cytoplasm. galactosylglycerol galactohydrolase (EC 3.2.1.22), encoded by SCO0274 or SCO0541.
- D-Glucarate -> H2O + 5-Dehydro-4-deoxy-D-glucarate in the cytoplasm. glucarate dehydratase (EC 4.2.1.40), encoded by SCO2542.
- H+ + 5-Dehydro-4-deoxy-D-glucarate -> H2O + CO2 + 2,5-Dioxopentanoate in the cytoplasm. 5-dehydro-4-deoxyglucarate dehydratase (EC 4.2.1.41), encoded by SCO1895 or SCO2543.
- 5-Dehydro-4-deoxy-D-glucarate -> Pyruvate + 2-Hydroxy-3-oxopropanoate in the cytoplasm. 5-dehydro-4-deoxyglucarate aldolase (EC 4.1.2.20), no gene assigned.
- Hydroxypyruvate <-> 2-Hydroxy-3-oxopropanoate in the cytoplasm. hydroxypyruvate isomerase (EC 5.3.1.22), encoded by SCO6206.
- H+ + NADH + 2-Hydroxy-3-oxopropanoate <-> NAD+ + (R)-Glycerate in the cytoplasm. tartronate semialdehyde reductase (EC 1.1.1.60), encoded by SCO6205.
- H2O + NAD+ + D-Glyceraldehyde <-> 2 H+ + NADH + (R)-Glycerate in the cytoplasm. D-Glyceraldehyde dehydrogenase (EC 1.2.1.3), encoded by SCO1174 or SCO1706 or SCO3420 or SCO4913 or SCO5679.
- O2 + Glycolate -> Hydrogen peroxide + Glyoxylate in the cytoplasm. Glycolate oxidase (EC 1.1.3.15), encoded by SCO2925.
- NAD+ + Glycolate <-> H+ + NADH + Glyoxylate in the cytoplasm. glycolate dehydrogenase;glyoxylate reductase (EC 1.1.1.26), encoded by SCO0348 or SCO3478 or SCO7119.
- Glycolate + Menaquinone 9 -> Glyoxylate + Menaquinol 9 in the cytoplasm. Glycolate oxidase, encoded by SCO2925.
- H+ + NADH + 5-Dehydro-D-gluconate <-> NAD+ + L-Idonate in the cytoplasm. L-idonate 5-dehydrogenase (EC 1.1.1.264, 1.1.1.366), encoded by SCO1682.
- NADPH + H+ + 5-Dehydro-D-gluconate -> NADP+ + L-Idonate in the cytoplasm. L-idonate 5-dehydrogenase (NADP) (EC 1.1.1.264), encoded by SCO1682.
- H2O + Lactose -> D-Glucose + D-Galactose in the cytoplasm. b-galactosidase (EC 3.2.1.23), encoded by SCO0766 or SCO3479 or SCO5689 or SCO6347 or SCO6457 or SCO7407.
- L-Lyxose -> L-Xylulose in the cytoplasm. Lyxose isomerase (EC 5.3.1.-), encoded by SCO0812.
- ATP + L-Xylulose -> H+ + ADP + L-Xylulose 5-phosphate in the cytoplasm. L-xylulokinase (EC 2.7.1.53), no gene assigned.
- L-Xylulose 5-phosphate -> L-Ribulose 5-phosphate in the cytoplasm. L-xylulose 5-phosphate 3-epimerase (EC 5.-.-.-, 5.1.3.22), no gene assigned.
- H2O + Melibiitol -> D-Galactose + D-Sorbitol in the cytoplasm. melibiitol galactohydrolase (EC 3.2.1.22), encoded by SCO0274 or SCO0541.
- O2 + D-Sorbitol -> Hydrogen peroxide + D-Fructose in the cytoplasm. D-sorbitol oxidase, encoded by SCO6147.
- H2O + Maltoheptaose -> Maltohexaose + D-Glucose in the extracellular. Maltodextrin glucosidase (maltoheptaose), encoded by SCO7019 or SCO7020.
- CoA + 3-oxo-5,6-dehydrosuberyl-CoA -> Acetyl-CoA + 2,3-dehydroadipyl-CoA in the cytoplasm. 3-oxo-5,6-dehydrosuberyl-CoA thiolase (EC 2.3.1.223), encoded by (SCO5144 and SCO6701) or (SCO5144 and SCO6967) or (SCO5144 and SCO3079) or (SCO5144 and SCO6731).
- H2O + 2,3-dehydroadipyl-CoA <-> (3S)-3-Hydroxyadipyl-CoA in the cytoplasm. 2,3-dehydroadipyl-CoA hydratase (EC 4.2.1.17), encoded by SCO6732 or SCO4384.
- NAD+ + (3S)-3-Hydroxyadipyl-CoA <-> H+ + NADH + 3-Oxoadipyl-CoA in the cytoplasm. 3-hydroxyadipyl-CoA dehydrogenase (NAD+) (EC 1.1.1.157, 1.1.1.35), encoded by SCO1591 or SCO3834 or SCO5385.
- CoA + 3-Oxoadipyl-CoA -> Acetyl-CoA + Succinyl-CoA in the cytoplasm. 3-oxoadipyl-CoA thiolase (EC 2.3.1.16, 2.3.1.174), encoded by SCO6701 or SCO6967 or SCO3079 or SCO6731.
- Succinyl-CoA + itaconate -> Succinate + itaconyl-CoA in the cytoplasm. succinyl-CoA:itaconate CoA transferase (EC 2.8.3.22, 2.8.3.20), encoded by SCO3130. PMID 4284209.
- H2O + itaconyl-CoA -> (3S)-citramalyl-CoA in the cytoplasm. itaconyl-CoA hydratase (EC 4.2.1.56), no gene assigned.
- H2O + Raffinose -> D-Galactose + Sucrose in the cytoplasm. raffinose galactohydrolase (EC 3.2.1.22), encoded by SCO0274 or SCO0541.
- H2O + Sucrose -> D-Glucose + D-Fructose in the cytoplasm. sucrose hydrolyzing enzyme (EC 3.2.1.26), encoded by SCO1394 or SCO2228 or SCO3780 or SCO7010.
- O2 + 2-Oxoglutarate + Taurine -> H+ + CO2 + Aminoacetaldehyde + Sulfite + Succinate in the cytoplasm. Taurine dioxygenase (EC 1.14.11.17), encoded by SCO7507 or SCO7357.
- H2O + Uridine -> D-Ribose + Uracil in the cytoplasm. Uridine hydrolase (EC 3.2.2.8), encoded by SCO3779.
- O2 + Xylitol -> Hydrogen peroxide + D-Xylulose in the cytoplasm. xylitol oxidase (EC 1.1.3.41), encoded by SCO6147.
- H+ + O2 + NADH + propane -> H2O + NAD+ + propan-2-ol in the cytoplasm. propane 2-monooxygenase (EC 1.14.13.227), encoded by SCO0103. PMID 12637544.
- NAD+ + propan-2-ol <-> H+ + NADH + acetone in the cytoplasm. propan-2-ol dehydrogenase;isopropanol dehydrogenase, encoded by SCO6706 or SCO0179 or SCO1174 or SCO7362 or SCO4055 or SCO0259.
- H+ + O2 + NADH + acetone -> H2O + NAD+ + acetol in the cytoplasm. acetone 1-monooxygenase, encoded by SCO0103. PMID 12637544.
- CoA + ATP + 4-hydroxybutanoate -> ADP + Phosphate + 4-hydroxybutanoyl-CoA in the cytoplasm. 4-hydroxybutyrate:CoA ligase (ADP-forming), encoded by SCO5842 or SCO6582.
- D-galactaro-1,4-lactone -> H+ + 5-Dehydro-4-deoxy-D-glucarate in the cytoplasm. D-galactarolactone cycloisomerase (EC 5.5.1.27), encoded by SCO7570. PMID 22493433.
- H2O + XXLG xyloglucan oligosaccharide -> D-Galactose + XXXG xyloglucan oligosaccharide in the cytoplasm. XXLG xyloglucan oligosaccharide beta-galactosidase (EC 3.2.1.23), encoded by SCO2430. PMID 15541296.
- H2O + tert-butyl formate -> H+ + Formate + tert-butyl alcohol in the cytoplasm. tert-butyl formate deformylase, encoded by SCO7131. PMID 23116604.
- NADP+ + H2O + 3,6-anhydro-L-galactofuranose -> NADPH + 2 H+ + 3,6-anhydro-L-galactonate in the cytoplasm. 3,6-anhydro-L-galactose dehydrogenase (NADPH) (EC 1.2.1.92), encoded by SCO3486. PMID 25156229.
- 3,6-anhydro-L-galactonate -> 2-dehydro-3-deoxy-L-galactonate in the cytoplasm. 3,6-anhydro-L-galactonate cycloisomerase (EC 5.5.1.25), encoded by SCO0347 or SCO0358 or SCO3480 or SCO7629.
- NAD+ + 2-dehydro-3-deoxy-L-galactonate -> H+ + NADH + 3-deoxy-D-glycero-2,5-hexodiulosonate in the cytoplasm. 2-dehydro-3-deoxy-L-galactonate 5-dehydrogenase (EC 1.1.1.389), encoded by SCO3477.
- NAD+ + 2-Dehydro-3-deoxy-D-gluconate <-> H+ + NADH + 3-deoxy-D-glycero-2,5-hexodiulosonate in the cytoplasm. 2-dehydro-3-deoxy-D-gluconate 5-dehydrogenase;2,5-didehydro-3-deoxy-L-galactonate 5-reductase;2-keto-3-deoxy-D-gluconate dehydrogenase (EC 1.1.1.127), encoded by SCO3476.
- H+ + aminocarboxymuconate semialdehyde -> CO2 + (2Z,4E)-2-amino-6-oxohexa-2,4-dienoate in the cytoplasm. 2-amino-3-carboxymuconate 6-semialdehyde decarboxylase;2-amino-3-carboxymuconate-6-semialdehyde decarboxylase;2-amino 3-carboxymuconate 6-semialdehyde decarboxylase;aminocarboxymuconate-semialdehyde decarboxylase (EC 4.1.1.45), encoded by SCO6305.
- H2O + NAD+ + (2Z,4E)-2-amino-6-oxohexa-2,4-dienoate -> H+ + NADH + (2Z,4E)-2-aminomuconate in the cytoplasm. 2-aminomucoate semialdehyde dehydrogenase;2-aminomuconate 6-semialdehyde dehydrogenase;2-aminomuconate semialdehyde dehydrogenase;2-aminomuconic 6-semialdehyde dehydrogenase;2-aminomuconate-semialdehyde dehydrogenase (EC 1.2.1.32), encoded by SCO4913 or SCO5666 or SCO7139.
- NADPH + H+ + 2-chloroacrylate -> NADP+ + (S)-2-chloropropanoate in the cytoplasm. 2-chloroacrylate reductase (EC 1.3.1.103), encoded by SCO3823 or SCO1199 or SCO4266 or SCO0780 or SCO5073.
- GDP-D-mannose + C80 dolichol phosphate -> GDP + CPD-171 in the cytoplasm. dolichyl-phosphate mannose synthase;dolichol phosphate mannose synthase (EC 2.4.1.83), encoded by SCO1423.
- D-glucaro-1,4-lactone -> H+ + 5-Dehydro-4-deoxy-D-glucarate in the cytoplasm. D-glucarolactone cycloisomerase (EC 5.5.1.27), encoded by SCO7570. PMID 22493433.
- H2O + isoprimeverose -> D-Glucose + alpha-D-xylopyranose in the cytoplasm. isoprimeverose alpha-xylosidase (EC 3.2.1.177), encoded by SCO1055. PMID 11523897.
- NADPH + H+ + GDP-6-deoxy-4-keto-D-lyxo-heptose -> NADP+ + GDP-6-deoxy-D-manno-heptose in the cytoplasm. GDP-6-deoxy-4-keto-D-lyxo-heptose 4-reductase (NADPH), encoded by SCO0395. PMID 23689373, 22787156, 21711244.
- L-lyxonate -> H2O + 2-dehydro-3-deoxy-L-arabinonate in the cytoplasm. L-lyxonate dehydratase, encoded by SCO7415. PMID 24831290.
- H2O + XLXG xyloglucan oligosaccharide -> D-Galactose + XXXG xyloglucan oligosaccharide in the cytoplasm. XLXG xyloglucan oligosaccharide beta-galactosidase (EC 3.2.1.23), encoded by SCO2430. PMID 15541296.
- H2O + 2 NAD+ + GDP-D-mannose -> 3 H+ + 2 NADH + GDP-alpha-D-mannuronate in the cytoplasm. GDP-mannose 6-dehydrogenase;GDP-mannose dehydrogenase (EC 1.1.1.132), encoded by SCO0382.
- H+ + O2 + NADH + methyl tert-butyl ether -> H2O + NAD+ + tert-butoxymethanol in the cytoplasm. methyl tert-butyl ether monooxygenase, encoded by SCO2106. PMID 23116604.
- UDPglucose + Undecaprenyl phosphate -> UMP + alpha-D-glucopyranosyl-diphosphoundecaprenol in the cytoplasm. undecaprenyl-phosphate glucose phosphotransferase (EC 2.7.8.31), encoded by SCO2707.
- NAD+ + L-gulonate -> H+ + NADH + (2S,3S,4S)-2,3,4,6-tetrahydroxy-5-oxohexanoate in the cytoplasm. L-gulonate 5-dehydrogenase (EC 1.1.1.380), encoded by SCO1901.
- CoA + NAD+ + ACTN -> H+ + NADH + Acetyl-CoA + Acetaldehyde in the cytoplasm. acetoin dehydrogenase (EC 2.3.1.190), encoded by SCO2180.
- NAD+ + beta-D-galacturonate -> H+ + NADH + D-galactaro-1,5-lactone in the cytoplasm. D-galacturonate dehydrogenase (EC 1.1.1.203), encoded by SCO1896. PMID 22493433.
- NAD+ + beta-D-glucuronate -> H+ + NADH + D-glucaro-1,5-lactone in the cytoplasm. D-glucuronate dehydrogenase (EC 1.1.1.203), encoded by SCO1896.
- UDPglucose + beta-D-GlcA-(1rarr2)-alpha-D-Man-(1rarr3)-beta-D-Glc-(1rarr4)-alpha-D-Glc-1-diphospho-ditrans,octacis-undecaprenol -> H+ + UDP + alpha-D-glucosyl-(1,2)-beta-D-glucuronate-(1,2)-alpha-D-mannosyl-(1,3)-beta-D-glucosyl-(1,4)-alpha-D-glucosyl-diphosphoundecaprenol in the cytoplasm. beta-D-glucoronate-(1,2)-alpha-D-mannosyl-(1,3)-beta-D-glucosyl-(1,4)-alpha-D-glucosyl-diphosphoundecaprenol glucosyltransferase, encoded by SCO5681. PMID 12150936.
- H+ + ATP + D-glycero-beta-D-manno-heptose 1-phosphate -> Diphosphate + ADP-D-glycero-beta-D-manno-heptose in the cytoplasm. heptose 1-phosphate adenyltransferase (EC 2.7.7.70), encoded by SCO6187.
- NAD+ + cholate -> H+ + NADH + 3alpha,12alpha-dihydroxy-7-oxo-5beta-cholan-24-oate in the cytoplasm. cholate 7alpha-hydroxy dehydrogenase;7-alpha-hydroxysteroid dehydrogenase (EC 1.1.1.159), encoded by SCO0737.
- H2O + methyl acetate -> H+ + Acetate + Methanol in the cytoplasm. methyl acetate hydrolase, encoded by SCO6656.
- NAD+ + 2-dehydro-3-deoxy-L-rhamnonate -> H+ + NADH + 2,4-didehydro-3-deoxy-L-rhamnonate in the cytoplasm. 2-keto-3-deoxy-L-rhamnonate 4-dehydrogenase (EC 1.1.1.401), encoded by SCO0346 or SCO2850 or SCO6308.
- Sedoheptulose 7-phosphate -> D-glycero-D-manno-heptose 7-phosphate in the cytoplasm. D-sedoheptulose 7-phosphate isomerase (EC 5.3.1.28), encoded by SCO6186.
- ATP + D-glycero-D-manno-heptose 7-phosphate -> H+ + ADP + D-glycero-beta-D-manno-heptose 1,7-bisphosphate in the cytoplasm. heptose 7-phosphate kinase (EC 2.7.1.167), encoded by SCO6187.
- H2O + D-sorbitol 6-phosphate -> D-Sorbitol + Phosphate in the cytoplasm. sorbitol-6-phosphatase;sorbitol-6-phosphate phosphatase (EC 3.1.3.50), encoded by SCO2346.
- 2 H2O + XLLG xyloglucan oligosaccharide -> 2 D-Galactose + XXXG xyloglucan oligosaccharide in the cytoplasm. XLLG xyloglucan oligosaccharide beta-galactosidase (EC 3.2.1.23), encoded by SCO2430. PMID 15541296.
- H2O + D-mannitol 1-phosphate -> Phosphate + D-Mannitol in the cytoplasm. mannose-1-phosphate phosphatase;mannitol-1-phosphatase (EC 3.1.3.22), encoded by SCO2346.
- NAD+ + D-Mannitol -> H+ + NADH + D-Fructose in the cytoplasm. mannitol 2-dehydrogenase, no gene assigned.
- H2O + Phosphoenolpyruvate + N-Acetyl-D-mannosamine -> Phosphate + N-acetyl-beta-neuraminate in the cytoplasm. N-acetylneuraminate synthase (EC 2.5.1.56), encoded by SCO4881.
- CTP + N-acetyl-beta-neuraminate -> Diphosphate + CMP-N-acetyl-beta-neuraminate in the cytoplasm. cytidine 5'-monophosphate N-acetylneuraminate synthetase (EC 2.7.7.43), encoded by SCO4880.
- (S)-4-hydroxy-2-oxopentanoate <-> H2O + 2-oxopent-4-enoate in the cytoplasm. 2-oxopent-4-enoate hydratase (EC 4.2.1.80), no gene assigned.
- D-mannonate -> H2O + 2-Dehydro-3-deoxy-D-gluconate in the cytoplasm. D-mannonate dehydratase (EC 4.2.1.8), encoded by SCO7629.
- ATP + 2-Dehydro-3-deoxy-D-gluconate -> H+ + 2-Dehydro-3-deoxy-D-gluconate 6-phosphate + ADP in the cytoplasm. 2-dehydro-3-deoxygluconokinase (EC 2.7.1.45), encoded by SCO0851 or SCO3474 or SCO3494.
- galactarate -> H2O + 5-Dehydro-4-deoxy-D-glucarate in the cytoplasm. galactarate dehydratase;D-galactarate dehydratase (EC 4.2.1.42), encoded by SCO0347 or SCO0358 or SCO3480 or SCO7415.
- H2O + carbon monoxide + 2 Oxidized-ferredoxins <-> 2 H+ + CO2 + 2 Reduced-ferredoxins in the cytoplasm. carbon monoxide dehydrogenase (ferredoxin);carbon-monoxide dehydrogenase (EC 1.2.7.4), encoded by SCO2940 or SCO2941 or SCO6170 or SCO6171 or SCO6172.
- alpha-L-rhamnopyranose -> L-Rhamnose in the cytoplasm. L-rhamnose mutarotase (EC 5.1.3.32), encoded by SCO0355 or SCO0807.
- L-Rhamnose <-> L-Rhamnulose in the cytoplasm. L-rhamnose isomerase (EC 5.3.1.14), encoded by SCO0812.
- ATP + L-Rhamnulose -> H+ + ADP + L-Rhamnulose 1-phosphate in the cytoplasm. rhamnulokinase (EC 2.7.1.5), encoded by SCO0814.
- H2O + D-xylonolactone -> H+ + D-xylonate in the cytoplasm. D-xylonolactonase, encoded by SCO2439. PMID 19584053.
- D-xylonate -> H2O + 2-dehydro-3-deoxy-D-arabinonate in the cytoplasm. D-xylonate dehydratase (EC 4.2.1.82), encoded by SCO2401.
- H2O + L-arabinono-1,4-lactone -> H+ + L-arabinonate in the cytoplasm. L-arabinolactonase (EC 3.1.1.15), encoded by SCO2439.
- L-arabinonate -> H2O + 2-dehydro-3-deoxy-L-arabinonate in the cytoplasm. L-arabinonate dehydratase;L-arabonate dehydratase (EC 4.2.1.25), encoded by SCO2401.
- H+ + (3E)-2-oxohex-3-enedioate -> CO2 + 2-oxopent-4-enoate in the cytoplasm. 2-oxo-3-hexenedioate decarboxylase;4-oxalocrotonate decarboxylase (EC 4.1.1.77), no gene assigned.
- H+ + NADH + CDP-4-dehydro-6-deoxy-D-glucose -> H2O + NAD+ + CDP-4-dehydro-3,6-dideoxy-D-glucose in the cytoplasm. CDP-4-dehydro-3,6-dideoxy-D-glucose:NAD+ 3-oxydoreductase (EC 1.17.1.1), encoded by SCO0103.
- CTP + N-glycolylneuraminate <-> Diphosphate + CMP-N-glycoloyl-beta-neuraminate in the cytoplasm. CTP:N-glycoloylneuraminate cytidylyltransferase (EC 2.7.7.43), encoded by SCO4880.
- H2O + NAD+ + 3,6-anhydro-L-galactofuranose -> 2 H+ + NADH + 3,6-anhydro-L-galactonate in the cytoplasm. 3,6-anhydro-L-galactose dehydrogenase (NADH) (EC 1.2.1.92), encoded by SCO3486. PMID 25156229.
- H+ + NADH + GDP-6-deoxy-4-keto-D-lyxo-heptose -> NAD+ + GDP-6-deoxy-D-manno-heptose in the cytoplasm. GDP-6-deoxy-4-keto-D-lyxo-heptose 4-reductase (NADH), encoded by SCO0395. PMID 23689373, 22787156, 21711244.
- CoA + ATP + Propionate (n-C3:0) -> AMP + Diphosphate + Propanoyl-CoA in the cytoplasm. acetyl-CoA synthase (propionate) (EC 6.2.1.1), encoded by SCO3563.
- Propanoyl-CoA + Phosphate -> CoA + Propanoyl phosphate in the cytoplasm. Phosphate acetyltransferase (EC 2.3.1.222, 2.3.1.8), encoded by SCO5425.
- ADP + Propanoyl phosphate <-> ATP + Propionate (n-C3:0) in the cytoplasm. Propionate kinase (EC 2.7.2.1), encoded by SCO5424.

Genes: SCO6701, SCO6967, SCO3079, SCO6731, SCO1681, SCO2661, SCO6670, SCO2226, SCO4307, SCO3563, SCO3779, SCO4284, SCO0199, SCO0259, SCO5262, SCO7362, SCO4945, SCO4271, SCO4055, SCO1612, SCO1174, SCO1706, SCO3420, SCO4913, SCO5679, SCO3072, SCO2649, SCO0293, SCO0458, SCO1059, SCO2531, SCO2798, SCO5685, SCO6597, SCO6604, SCO7031, SCO7558, SCO1901, SCO2758, SCO2786, SCO2943, SCO4860, SCO0851, SCO3474, SCO3494, SCO6732, SCO4384, SCO0580, SCO1895, SCO2543, SCO2748, SCO4914, SCO5044, SCO0274, SCO0541, SCO6561, SCO6583, SCO3197, SCO5559, SCO5236, SCO5849, SCO2401, SCO3475, SCO3136, SCO7519, SCO2542, SCO6754, SCO2925, SCO0509, SCO1660, SCO7004, SCO1679, SCO1591, SCO3834, SCO5385, SCO1957, SCO6206, SCO1682, SCO0766, SCO3479, SCO5689, SCO6347, SCO6457, SCO7407, SCO3486, SCO0812, SCO1394, SCO2228, SCO3780, SCO7010, SCO3025, SCO7019, SCO7020, SCO5444, SCO5442, SCO7334, SCO6584, SCO5144, SCO7471, SCO7472, SCO7473, SCO7474, SCO7475, SCO7469, SCO7470, SCO5426, SCO2119, SCO1214, SCO7443, SCO3028, SCO4916, SCO1388, SCO5424, SCO5425, SCO0814, SCO0813, SCO6147, SCO7507, SCO7357, SCO5848, SCO5852, SCO4288, SCO4290, SCO6205, SCO2988, SCO3137, SCO3326, SCO3739, SCO3138, SCO1169, SCO1170, SCO2462, SCO0103, SCO1844, SCO5842, SCO6582, SCO7570, SCO2430, SCO4880, SCO7131, SCO6305, SCO3823, SCO1199, SCO4266, SCO0780, SCO5073, SCO1423, SCO6187, SCO1055, SCO0395, SCO7415, SCO3477, SCO0382, SCO2106, SCO2707, SCO0617, SCO2180, SCO0347, SCO0358, SCO3480, SCO7629, SCO1896, SCO0348, SCO3478, SCO7119, SCO5681, SCO3476, SCO0737, SCO6656, SCO6706, SCO0179, SCO0346, SCO2850, SCO6308, SCO6186, SCO2346, SCO0616, SCO4881, SCO2940, SCO2941, SCO6170, SCO6171, SCO6172, SCO0355, SCO0807, SCO3130, SCO2439, SCO0721, SCO5666, SCO7139